Lactobacillus paracasei subsp. paracasei Lpp37 (Tjmoutinho/Lactobacillus): Thiamine metabolism
Organism: Lacticaseibacillus paracasei subsp. paracasei Lpp37
7 reactions and 8 genes.
The model file names no subsystems; reactions are grouped by the subsystem or pathway that their identifiers have in BiGG, VMH, KEGG or MetaCyc, so a group may be only a fragment of its pathway.

1. ATP:thiamine diphosphotransferase (rxn00440_c), EC 2.7.6.2
   ATP + Thiamin <=> AMP + TPP + H+  (cytosol)
   Genes: 1256210_._3_._peg_._109

2. ATP:thiamin-phosphate phosphotransferase (rxn00438_c), EC 2.7.4.16
   ATP + H+ + Thiamine phosphate <=> ADP + TPP  (cytosol)
   Genes: 1256210_._3_._peg_._2216

3. Thiamin hydrolase (rxn01537_c), EC 3.5.99.2
   H2O + Thiamin => H+ + Toxopyrimidine + 4-Methyl-5--2-hydroxyethyl-thiazole  (cytosol)
   Genes: 1256210_._3_._peg_._1650 or 1256210_._3_._peg_._613

4. ATP:4-amino-5-hydroxymethyl-2-methylpyrimidine 5-phosphotransferase (rxn02484_c), EC 2.7.1.49
   ATP + Toxopyrimidine <=> ADP + H+ + 4-Amino-5-phosphomethyl-2-methylpyrimidine  (cytosol)
   Genes: 1256210_._3_._peg_._1584 or 1256210_._3_._peg_._2591

5. ATP:4-amino-2-methyl-5-phosphomethylpyrimidine phosphotransferase (rxn03108_c), EC 2.7.4.7
   ATP + H+ + 4-Amino-5-phosphomethyl-2-methylpyrimidine <=> ADP + 4-Amino-2-methyl-5-diphosphomethylpyrimidine  (cytosol)
   Genes: 1256210_._3_._peg_._1584 or 1256210_._3_._peg_._2591

6. 2-methyl-4-amino-5-hydroxymethylpyrimidine-diphosphate:4-methyl-5-(2-phosphoethyl)-thiazole 2-methyl-4-aminopyridine-5-methenyltransferase (rxn02305_c), EC 2.5.1.3
   4-Methyl-5--2-phosphoethyl-thiazole + 4-Amino-2-methyl-5-diphosphomethylpyrimidine <=> PPi + Thiamine phosphate  (cytosol)
   Genes: 1256210_._3_._peg_._2592

7. ATP:4-methyl-5-(2-hydroxyethyl)-thiazole 2-phosphotransferase (rxn03075_c), EC 2.7.1.50
   ATP + 4-Methyl-5--2-hydroxyethyl-thiazole <=> ADP + H+ + 4-Methyl-5--2-phosphoethyl-thiazole  (cytosol)
   Genes: 1256210_._3_._peg_._1652